Ubiquinone and other terpenoid-quinone biosynthesis in Bifidobacterium adolescentis ATCC 15703
Subsystem of Bifidobacterium adolescentis ATCC 15703 (Anna-cell/mimeco), a genome-scale metabolic model of Bifidobacterium adolescentis ATCC 15703. It holds 13 reactions and 2 genes.

- chorismate → 4-hydroxybenzoate + Pyruvate in the cytosol. Chorismate pyruvate lyase (EC 4.1.3.40), no gene assigned.
- 4-hydroxybenzoate + all-trans-Octaprenyl diphosphate → 3-Octaprenyl-4-hydroxybenzoate + Diphosphate in the cytosol. Hydroxybenzoate octaprenyltransferase (EC 2.5.1.39), no gene assigned.
- 3-Octaprenyl-4-hydroxybenzoate + H+ → 2-Octaprenylphenol + CO2 in the cytosol. Octaprenyl-hydroxybenzoate decarboxylase (EC 4.1.1.-), no gene assigned.
- 2-Octaprenylphenol + 2 ATP + 3 H2O + NAD+ → 2-Octaprenyl-6-hydroxyphenol + 2 ADP + 3 H+ + NADH + 2 phosphate in the cytosol. 2-Octaprenylphenol hydroxylase (anaerobic), no gene assigned.
- 2-Octaprenyl-6-hydroxyphenol + S-Adenosyl-L-methionine → 2-Octaprenyl-6-methoxyphenol + S-Adenosyl-L-homocysteine + H+ in the cytosol. 2-octaprenyl-6-hydroxyphenol methylase (EC 2.1.1.222, 2.1.1.64), no gene assigned.
- 2-Octaprenyl-6-methoxyphenol + 2 ATP + 3 H2O + NAD+ → 2-Octaprenyl-6-methoxy-1,4-benzoquinol + 2 ADP + 3 H+ + NADH + 2 phosphate in the cytosol. 2-octaprenyl-6-methoxyphenol hydroxylase (anaerobic) (EC 1.14.13.-), no gene assigned.
- 2-Octaprenyl-6-methoxy-1,4-benzoquinol + S-Adenosyl-L-methionine → 2-Octaprenyl-3-methyl-6-methoxy- 1,4-benzoquinol + S-Adenosyl-L-homocysteine + H+ in the cytosol. 2-Octaprenyl-6-methoxy-benzoquinol methylase (EC 2.1.1.201), no gene assigned.
- 2-Octaprenyl-3-methyl-6-methoxy- 1,4-benzoquinol + 2 ATP + 3 H2O + NAD+ → 2-Octaprenyl-3-methyl-5-hydroxy-6-methoxy-1,4-benzoquinol + 2 ADP + 3 H+ + NADH + 2 phosphate in the cytosol. 2-Octaprenyl-3-methyl-6-methoxy-1,4-benzoquinol hydroxylase (anaerobic) (EC 1.14.13.-), no gene assigned.
- 2-Octaprenyl-3-methyl-5-hydroxy-6-methoxy-1,4-benzoquinol + S-Adenosyl-L-methionine → S-Adenosyl-L-homocysteine + H+ + Ubiquinol-8 in the cytosol. 3-Dimethylubiquinonol 3-methyltransferase (EC 2.1.1.64), no gene assigned.
- 2-Demethylmenaquinone 8 + S-Adenosyl-L-methionine ⇌ S-Adenosyl-L-homocysteine + H+ + Menaquinone 8 in the cytosol. S-adenosylmethione:2-demthylmenaquinone methyltransferase (menaquinone 8), no gene assigned.
- 1,4-Dihydroxy-2-naphthoate + Phytyl diphosphate ⇌ CO2 + Demethylphylloquinone + H+ + Diphosphate in the cytosol. 1,4-dihydroxy-2-naphthoate octaprenyltransferase (EC 2.5.1.74), encoded by 367928.17.peg.405.
- 1,4-Dihydroxy-2-naphthoate + all-trans-Octaprenyl diphosphate → 2-Demethylmenaquinone 8 + CO2 + H+ + Diphosphate in the cytosol. 1,4-dihydroxy-2-naphthoate octaprenyltransferase, encoded by 367928.6.404.peg.
- 1,4-Dihydroxy-2-naphthoate + H+ + all-trans-Octaprenyl diphosphate → 2-Demethylmenaquinol 8 + CO2 + Diphosphate in the cytosol. 1,4-dihydroxy-2-naphthoate octaprenyltransferase (EC 2.5.1.74), encoded by 367928.17.peg.405.